# Biosynthesis of cofactors - Lysobacter enzymogenes M497-1 (part 1 of 2)
KEGG pathway lem01240
Organism: Lysobacter enzymogenes M497-1 (Prokaryotes > Bacteria > other Gammaproteobacteria > Lysobacter)
Derived from the reference map by orthology, which does not show that the pathway is active here.
Class: Pathway map

Heme biosynthesis, plants and bacteria, glutamate => heme (module M00121, complete in this genome):
1) L-Glutamate => L-Glutamyl-tRNA(Glu). tRNA(Glu) + L-Glutamate + ATP <=> L-Glutamyl-tRNA(Glu) + Diphosphate + AMP (R05578, EC 6.1.1.17). Catalysed by glutamyl-tRNA synthetase: gltS (LEN_3598).
2) L-Glutamyl-tRNA(Glu) => (S)-4-Amino-5-oxopentanoate. L-Glutamyl-tRNA(Glu) + NADPH + H+ <=> (S)-4-Amino-5-oxopentanoate + tRNA(Glu) + NADP+ (R04109, EC 1.2.1.70). Catalysed by glutamyl-tRNA reductase: hemA (LEN_1331).
3) (S)-4-Amino-5-oxopentanoate => 5-Aminolevulinate. 5-Aminolevulinate <=> (S)-4-Amino-5-oxopentanoate (R02272, EC 5.4.3.8). Catalysed by glutamate-1-semialdehyde 2,1-aminomutase: hemL (LEN_4083).
4) 5-Aminolevulinate => Porphobilinogen. 2 5-Aminolevulinate <=> Porphobilinogen + 2 H2O (R00036, EC 4.2.1.24). Catalysed by porphobilinogen synthase: hemB (LEN_0448).
5) Porphobilinogen => Hydroxymethylbilane. 4 Porphobilinogen + H2O <=> Hydroxymethylbilane + 4 Ammonia (R00084, EC 2.5.1.61). Catalysed by hydroxymethylbilane synthase: hemC (LEN_0667).
6) Hydroxymethylbilane => Uroporphyrinogen III. Hydroxymethylbilane <=> Uroporphyrinogen III + H2O (R03165, EC 4.2.1.75). Catalysed by uroporphyrinogen-III synthase: LEN_0418.
7) Uroporphyrinogen III => Coproporphyrinogen III. Uroporphyrinogen III <=> Coproporphyrinogen III + 4 CO2 (R03197, EC 4.1.1.37). Catalysed by uroporphyrinogen decarboxylase: hemE (LEN_3769).
8) Coproporphyrinogen III => Protoporphyrinogen IX. Coproporphyrinogen III + Oxygen <=> Protoporphyrinogen IX + 2 CO2 + 2 H2O (R03220, EC 1.3.3.3). Catalysed by coproporphyrinogen III oxidase: LEN_4567. Alternatively: Coproporphyrinogen III + 2 S-Adenosyl-L-methionine <=> Protoporphyrinogen IX + 2 CO2 + 2 L-Methionine + 2 5'-Deoxyadenosine (R06895, EC 1.3.98.3). Catalysed by oxygen-independent coproporphyrinogen III oxidase: LEN_2162.
9) Protoporphyrinogen IX => Protoporphyrin. Protoporphyrinogen IX + 3 Acceptor <=> Protoporphyrin + 3 Reduced acceptor (R12605, EC 1.3.99.-). Catalysed by protoporphyrinogen IX oxidase: LEN_3515.
10) Protoporphyrin => Heme. Protoporphyrin + Fe2+ <=> Heme + 2 H+ (R00310, EC 4.98.1.1). Catalysed by protoporphyrin/coproporphyrin ferrochelatase: hemH (LEN_0340).

Cobalamin biosynthesis, cobyrinate a,c-diamide => cobalamin (module M00122, complete in this genome):
1) Cob(II)yrinate a,c diamide => Adenosyl cobyrinate a,c diamide. 2 ATP + 2 Cob(II)yrinate a,c diamide + [Reduced NADPH---hemoprotein reductase] <=> 2 Triphosphate + 2 Adenosyl cobyrinate a,c diamide + [Oxidized NADPH---hemoprotein reductase] (R12184, EC 2.5.1.17). Catalysed by cob(I)alamin adenosyltransferase: LEN_1250; cob(I)alamin adenosyltransferase: cobA (LEN_1111).
2) Adenosyl cobyrinate a,c diamide => Adenosyl cobyrinate hexaamide. Adenosyl cobyrinate a,c diamide + 4 L-Glutamine + 4 ATP + 4 H2O <=> Adenosyl cobyrinate hexaamide + 4 L-Glutamate + 4 Orthophosphate + 4 ADP (R05225, EC 6.3.5.10). Catalysed by adenosylcobyric acid synthase: cobQ (LEN_1115).
3) Adenosyl cobyrinate hexaamide => Adenosyl cobinamide. ATP + Adenosyl cobyrinate hexaamide + (R)-1-Aminopropan-2-ol <=> ADP + Orthophosphate + Adenosyl cobinamide (R07302, EC 6.3.1.10). Catalysed by cobalamin biosynthesis protein CobC: LEN_1114; adenosylcobinamide-phosphate synthase: cobD (LEN_1113).
4) Adenosyl cobinamide => Adenosyl cobinamide phosphate. Adenosyl cobinamide + ATP <=> Adenosyl cobinamide phosphate + ADP (R05221, EC 2.7.1.156). Catalysed by adenosylcobinamide kinase / adenosylcobinamide-phosphate guanylyltransferase: cobU (LEN_1116). Alternatively: Adenosyl cobinamide + GTP <=> Adenosyl cobinamide phosphate + GDP (R06558, EC 2.7.1.156). Catalysed by adenosylcobinamide kinase / adenosylcobinamide-phosphate guanylyltransferase: cobU.
  Alternative to steps 3-4: Adenosyl cobyrinate hexaamide => Adenosyl cobinamide phosphate. Adenosyl cobyrinate hexaamide + D-1-Aminopropan-2-ol O-phosphate + ATP <=> Adenosyl cobinamide phosphate + ADP + Orthophosphate (R06529, EC 6.3.1.10). Catalysed by cobalamin biosynthesis protein CobC: LEN_1114; adenosylcobinamide-phosphate synthase: cobD.
5) Adenosyl cobinamide phosphate => Adenosine-GDP-cobinamide. Adenosyl cobinamide phosphate + GTP <=> Adenosine-GDP-cobinamide + Diphosphate (R05222, EC 2.7.7.62). Catalysed by adenosylcobinamide kinase / adenosylcobinamide-phosphate guanylyltransferase: cobU.
6) New starting compound: Dimethylbenzimidazole => N1-(5-Phospho-alpha-D-ribosyl)-5,6-dimethylbenzimidazole. Nicotinate D-ribonucleotide + Dimethylbenzimidazole <=> Nicotinate + N1-(5-Phospho-alpha-D-ribosyl)-5,6-dimethylbenzimidazole + H+ (R04148, EC 2.4.2.21). Catalysed by nicotinate-nucleotide--dimethylbenzimidazole phosphoribosyltransferase: cobT (LEN_1117).
7) N1-(5-Phospho-alpha-D-ribosyl)-5,6-dimethylbenzimidazole => alpha-Ribazole. N1-(5-Phospho-alpha-D-ribosyl)-5,6-dimethylbenzimidazole + H2O <=> alpha-Ribazole + Orthophosphate (R04594, EC 3.1.3.73). Catalysed by alpha-ribazole phosphatase: LEN_1118.
8) Adenosine-GDP-cobinamide + alpha-Ribazole => Cobamide coenzyme. Cobamide coenzyme + GMP <=> Adenosine-GDP-cobinamide + alpha-Ribazole (R05223, EC 2.7.8.26). Catalysed by adenosylcobinamide-GDP ribazoletransferase: cobS (LEN_1119).

Riboflavin biosynthesis, plants and bacteria, GTP => riboflavin/FMN/FAD (module M00125, complete in this genome):
1) GTP => 2,5-Diamino-6-(5-phospho-D-ribosylamino)pyrimidin-4(3H)-one. GTP + 4 H2O <=> Formate + 2,5-Diamino-6-(5-phospho-D-ribosylamino)pyrimidin-4(3H)-one + 2 Orthophosphate (R00425, EC 3.5.4.25). Catalysed by 3,4-dihydroxy 2-butanone 4-phosphate synthase / GTP cyclohydrolase II: ribBA (LEN_1041).
2) 2,5-Diamino-6-(5-phospho-D-ribosylamino)pyrimidin-4(3H)-one => 5-Amino-6-(5'-phosphoribosylamino)uracil. 2,5-Diamino-6-(5-phospho-D-ribosylamino)pyrimidin-4(3H)-one + H2O <=> 5-Amino-6-(5'-phosphoribosylamino)uracil + Ammonia (R03459, EC 3.5.4.26). Catalysed by diaminohydroxyphosphoribosylaminopyrimidine deaminase / 5-amino-6-(5-phosphoribosylamino)uracil reductase: ribD (LEN_1036).
3) 5-Amino-6-(5'-phosphoribosylamino)uracil => 5-Amino-6-(5'-phospho-D-ribitylamino)uracil. 5-Amino-6-(5'-phospho-D-ribitylamino)uracil + NADP+ <=> 5-Amino-6-(5'-phosphoribosylamino)uracil + NADPH + H+ (R03458, EC 1.1.1.193). Catalysed by diaminohydroxyphosphoribosylaminopyrimidine deaminase / 5-amino-6-(5-phosphoribosylamino)uracil reductase: ribD.
4) 5-Amino-6-(5'-phospho-D-ribitylamino)uracil => 5-Amino-6-(1-D-ribitylamino)uracil. 5-Amino-6-(5'-phospho-D-ribitylamino)uracil + H2O <=> 5-Amino-6-(1-D-ribitylamino)uracil + Orthophosphate (R07280, EC 3.1.3.104). Catalysed by FMN hydrolase / 5-amino-6-(5-phospho-D-ribitylamino)uracil phosphatase: LEN_0765.
5) New starting compound: D-Ribulose 5-phosphate => L-3,4-Dihydroxybutan-2-one 4-phosphate. D-Ribulose 5-phosphate <=> L-3,4-Dihydroxybutan-2-one 4-phosphate + Formate (R07281, EC 4.1.99.12). Catalysed by 3,4-dihydroxy 2-butanone 4-phosphate synthase / GTP cyclohydrolase II: ribBA.
6) 5-Amino-6-(1-D-ribitylamino)uracil + L-3,4-Dihydroxybutan-2-one 4-phosphate => 6,7-Dimethyl-8-(D-ribityl)lumazine. 5-Amino-6-(1-D-ribitylamino)uracil + L-3,4-Dihydroxybutan-2-one 4-phosphate <=> 6,7-Dimethyl-8-(D-ribityl)lumazine + 2 H2O + Orthophosphate (R04457, EC 2.5.1.78). Catalysed by 6,7-dimethyl-8-ribityllumazine synthase: ribH (LEN_1042).
7) 6,7-Dimethyl-8-(D-ribityl)lumazine => Riboflavin. 2 6,7-Dimethyl-8-(D-ribityl)lumazine <=> Riboflavin + 5-Amino-6-(1-D-ribitylamino)uracil (R00066, EC 2.5.1.9). Catalysed by riboflavin synthase: ribC (LEN_1040).
8) Riboflavin => FMN. ATP + Riboflavin <=> ADP + FMN (R00549, EC 2.7.1.26). Catalysed by riboflavin kinase / FMN adenylyltransferase: ribF (LEN_1805).
9) FMN => FAD. ATP + FMN <=> Diphosphate + FAD (R00161, EC 2.7.7.2). Catalysed by riboflavin kinase / FMN adenylyltransferase: ribF.

Siroheme biosynthesis, glutamyl-tRNA => siroheme (module M00846, complete in this genome):
1) L-Glutamyl-tRNA(Glu) => (S)-4-Amino-5-oxopentanoate. Reaction R04109 (hemA), as in step 2 of module M00121.
2) (S)-4-Amino-5-oxopentanoate => 5-Aminolevulinate. Reaction R02272 (hemL), as in step 3 of module M00121.
3) 5-Aminolevulinate => Porphobilinogen. Reaction R00036 (hemB), as in step 4 of module M00121.
4) Porphobilinogen => Hydroxymethylbilane. Reaction R00084 (hemC), as in step 5 of module M00121.
5) Hydroxymethylbilane => Uroporphyrinogen III. Reaction R03165 (LEN_0418), as in step 6 of module M00121.
6) Uroporphyrinogen III => Precorrin 2. 2 S-Adenosyl-L-methionine + Uroporphyrinogen III <=> 2 S-Adenosyl-L-homocysteine + Precorrin 2 (R03194, EC 2.1.1.107). Catalysed by uroporphyrin-III C-methyltransferase / precorrin-2 dehydrogenase / sirohydrochlorin ferrochelatase: cysG (LEN_3694); uroporphyrin-III C-methyltransferase: LEN_0417.
7) Precorrin 2 => Sirohydrochlorin. Precorrin 2 + NAD+ <=> Sirohydrochlorin + NADH + H+ (R03947, EC 1.3.1.76). Catalysed by uroporphyrin-III C-methyltransferase / precorrin-2 dehydrogenase / sirohydrochlorin ferrochelatase: cysG.
8) Sirohydrochlorin => Siroheme. Siroheme + 2 H+ <=> Fe2+ + Sirohydrochlorin (R02864, EC 4.99.1.4). Catalysed by uroporphyrin-III C-methyltransferase / precorrin-2 dehydrogenase / sirohydrochlorin ferrochelatase: cysG.

Tetrahydrofolate biosynthesis, GTP => THF (module M00126, complete in this genome):
1) GTP => Formamidopyrimidine nucleoside triphosphate. GTP + H2O <=> Formamidopyrimidine nucleoside triphosphate (R00428, EC 3.5.4.16). Catalysed by GTP cyclohydrolase IA: folE (LEN_0290); GTP cyclohydrolase IB: LEN_3161.
2) Formamidopyrimidine nucleoside triphosphate => 2,5-Diaminopyrimidine nucleoside triphosphate. Formamidopyrimidine nucleoside triphosphate + H2O <=> 2,5-Diaminopyrimidine nucleoside triphosphate + Formate (R05046, EC 3.5.4.16). Catalysed by GTP cyclohydrolase IA: folE; GTP cyclohydrolase IB: LEN_3161.
3) 2,5-Diaminopyrimidine nucleoside triphosphate <=> 2,5-Diamino-6-(5'-triphosphoryl-3',4'-trihydroxy-2'-oxopentyl)-amino-4-oxopyrimidine (R05048, EC 3.5.4.16). Catalysed by GTP cyclohydrolase IA: folE; GTP cyclohydrolase IB: LEN_3161.
4) 2,5-Diamino-6-(5'-triphosphoryl-3',4'-trihydroxy-2'-oxopentyl)-amino-4-oxopyrimidine => 7,8-Dihydroneopterin 3'-triphosphate. 7,8-Dihydroneopterin 3'-triphosphate + H2O <=> 2,5-Diamino-6-(5'-triphosphoryl-3',4'-trihydroxy-2'-oxopentyl)-amino-4-oxopyrimidine (R04639, EC 3.5.4.16). Catalysed by GTP cyclohydrolase IA: folE; GTP cyclohydrolase IB: LEN_3161.
5) 7,8-Dihydroneopterin 3'-triphosphate => Dihydroneopterin phosphate. Reaction R04638. No gene is listed for this step.
6) Dihydroneopterin phosphate => 7,8-Dihydroneopterin. Reaction R04621. No gene is listed for this step.
  Alternative to steps 5-6: 7,8-Dihydroneopterin 3'-triphosphate => 7,8-Dihydroneopterin. 7,8-Dihydroneopterin 3'-triphosphate + 3 H2O <=> 7,8-Dihydroneopterin + 3 Orthophosphate (R04620, EC 3.1.3.1). Catalysed by alkaline phosphatase: LEN_0817, LEN_3513; alkaline phosphatase D: phoD (LEN_2674).
7) 7,8-Dihydroneopterin => 6-(Hydroxymethyl)-7,8-dihydropterin. 7,8-Dihydroneopterin <=> Glycolaldehyde + 6-(Hydroxymethyl)-7,8-dihydropterin (R03504, EC 4.1.2.25). Catalysed by 7,8-dihydroneopterin aldolase/epimerase/oxygenase: folB (LEN_4636).
8) 6-(Hydroxymethyl)-7,8-dihydropterin => 6-Hydroxymethyl-7,8-dihydropterin diphosphate. ATP + 6-(Hydroxymethyl)-7,8-dihydropterin <=> AMP + 6-Hydroxymethyl-7,8-dihydropterin diphosphate (R03503, EC 2.7.6.3). Catalysed by 2-amino-4-hydroxy-6-hydroxymethyldihydropteridine diphosphokinase: folK (LEN_1881), LEN_2022.
9) From the product of step 7: 6-(Hydroxymethyl)-7,8-dihydropterin => Dihydropteroate. 6-(Hydroxymethyl)-7,8-dihydropterin + 4-Aminobenzoate <=> Dihydropteroate + H2O (R03066, EC 2.5.1.15). Catalysed by dihydropteroate synthase: folP (LEN_3454).
10) From the product of step 8: 6-Hydroxymethyl-7,8-dihydropterin diphosphate => Dihydropteroate. 6-Hydroxymethyl-7,8-dihydropterin diphosphate + 4-Aminobenzoate <=> Diphosphate + Dihydropteroate (R03067, EC 2.5.1.15). Catalysed by dihydropteroate synthase: folP.
11) Dihydropteroate => Dihydrofolate. ATP + Dihydropteroate + L-Glutamate <=> ADP + Orthophosphate + Dihydrofolate (R02237, EC 6.3.2.12, 6.3.2.17). Catalysed by dihydrofolate synthase / folylpolyglutamate synthase: folC (LEN_3607).
12) Dihydrofolate <=> Tetrahydrofolate. Tetrahydrofolate + NAD+ <=> Dihydrofolate + NADH + H+ (R00936, EC 1.5.1.3). Catalysed by dihydrofolate reductase: LEN_1239. Alternatively: Tetrahydrofolate + NADP+ <=> Dihydrofolate + NADPH + H+ (R00939, EC 1.5.1.3). Catalysed by dihydrofolate reductase: LEN_1239.

Pyrimidine ribonucleotide biosynthesis, UMP => UDP/UTP,CDP/CTP (module M00052, complete in this genome):
1) UMP <=> UDP. ATP + UMP <=> ADP + UDP (R00158, EC 2.7.4.22). Catalysed by uridylate kinase: pyrH (LEN_1744).
2) UDP <=> UTP. ATP + UDP <=> ADP + UTP (R00156, EC 2.7.4.6). Catalysed by nucleoside-diphosphate kinase: ndkA (LEN_2119).
3) UTP => CTP. ATP + UTP + Ammonia <=> ADP + Orthophosphate + CTP (R00571, EC 6.3.4.2). Catalysed by CTP synthase: pyrG (LEN_3478). Alternatively: ATP + UTP + L-Glutamine + H2O <=> ADP + Orthophosphate + CTP + L-Glutamate (R00573, EC 6.3.4.2). Catalysed by CTP synthase: pyrG.
4) CTP <=> CDP. ATP + CDP <=> ADP + CTP (R00570, EC 2.7.4.6). Catalysed by nucleoside-diphosphate kinase: ndkA.

Coenzyme A biosynthesis, pantothenate => CoA (module M00120, complete in this genome):
1) Pantothenate => D-4'-Phosphopantothenate. ATP + Pantothenate <=> ADP + D-4'-Phosphopantothenate (R03018, EC 2.7.1.33). Catalysed by type III pantothenate kinase: LEN_0883.
2) D-4'-Phosphopantothenate => (R)-4'-Phosphopantothenoyl-L-cysteine. CTP + D-4'-Phosphopantothenate + L-Cysteine <=> CMP + Diphosphate + (R)-4'-Phosphopantothenoyl-L-cysteine (R04231, EC 6.3.2.5). Catalysed by phosphopantothenoylcysteine decarboxylase / phosphopantothenate---cysteine ligase: LEN_4690.
3) (R)-4'-Phosphopantothenoyl-L-cysteine => Pantetheine 4'-phosphate. (R)-4'-Phosphopantothenoyl-L-cysteine <=> Pantetheine 4'-phosphate + CO2 (R03269, EC 4.1.1.36). Catalysed by phosphopantothenoylcysteine decarboxylase / phosphopantothenate---cysteine ligase: LEN_4690.
4) Pantetheine 4'-phosphate => Dephospho-CoA. ATP + Pantetheine 4'-phosphate <=> Diphosphate + Dephospho-CoA (R03035, EC 2.7.7.3). Catalysed by pantetheine-phosphate adenylyltransferase: coaD (LEN_1605).
5) Dephospho-CoA => CoA. ATP + Dephospho-CoA <=> ADP + CoA (R00130, EC 2.7.1.24). Catalysed by dephospho-CoA kinase: coaE (LEN_1074).

Biotin biosynthesis, pimeloyl-ACP/CoA => biotin (module M00123, complete in this genome):
1) Pimeloyl-[acyl-carrier protein] => 8-Amino-7-oxononanoate. Pimeloyl-[acyl-carrier protein] + L-Alanine <=> 8-Amino-7-oxononanoate + Acyl-carrier protein + CO2 (R10124, EC 2.3.1.47). Catalysed by 8-amino-7-oxononanoate synthase: LEN_0284.
2) New starting compound: Pimeloyl-CoA => 8-Amino-7-oxononanoate. Pimeloyl-CoA + L-Alanine <=> 8-Amino-7-oxononanoate + CoA + CO2 (R03210, EC 2.3.1.47). Catalysed by 8-amino-7-oxononanoate synthase: LEN_0284.
3) 8-Amino-7-oxononanoate => 7,8-Diaminononanoate. S-Adenosyl-L-methionine + 8-Amino-7-oxononanoate <=> S-Adenosyl-4-methylthio-2-oxobutanoate + 7,8-Diaminononanoate (R03231, EC 2.6.1.62). Catalysed by adenosylmethionine---8-amino-7-oxononanoate aminotransferase: bioA (LEN_1212).
4) 7,8-Diaminononanoate => Dethiobiotin. ATP + 7,8-Diaminononanoate + CO2 <=> ADP + Orthophosphate + Dethiobiotin (R03182, EC 6.3.3.3). Catalysed by dethiobiotin synthetase: bioD (LEN_4228).
5) Dethiobiotin => Biotin. Dethiobiotin + Sulfur donor + 2 S-Adenosyl-L-methionine + 2 e- + 2 H+ <=> Biotin + 2 L-Methionine + 2 5'-Deoxyadenosine (R01078, EC 2.8.1.6). Catalysed by biotin synthase: bioB (LEN_0283).

Molybdenum cofactor biosynthesis, GTP => molybdenum cofactor (module M00880, complete in this genome):
1) GTP => (8S)-3',8-Cyclo-7,8-dihydroguanosine 5'-triphosphate. GTP + S-Adenosyl-L-methionine + Reduced acceptor <=> (8S)-3',8-Cyclo-7,8-dihydroguanosine 5'-triphosphate + 5'-Deoxyadenosine + L-Methionine + Acceptor (R09394, EC 4.1.99.22). Catalysed by GTP 3',8-cyclase: LEN_3298.
2) (8S)-3',8-Cyclo-7,8-dihydroguanosine 5'-triphosphate => Precursor Z. (8S)-3',8-Cyclo-7,8-dihydroguanosine 5'-triphosphate + H2O <=> Precursor Z + Diphosphate (R11372, EC 4.6.1.17). Catalysed by cyclic pyranopterin monophosphate synthase: moaC (LEN_3297).
3) Precursor Z => Molybdopterin. Precursor Z + 2 Thiocarboxy-[sulfur-carrier protein] <=> Molybdopterin + 2 Sulfur-carrier protein (R09395, EC 2.8.1.12). Catalysed by molybdopterin synthase catalytic subunit: moaE (LEN_3295).
4) Molybdopterin => Adenylated molybdopterin. ATP + Molybdopterin <=> Diphosphate + Adenylated molybdopterin (R09726, EC 2.7.7.75). Catalysed by molybdopterin adenylyltransferase: moaB (LEN_1325).
5) Adenylated molybdopterin => Molybdoenzyme molybdenum cofactor. Adenylated molybdopterin + Molybdate <=> Molybdoenzyme molybdenum cofactor + AMP + H2O (R09735, EC 2.10.1.1). Catalysed by molybdopterin molybdotransferase: LEN_2128.

Adenine ribonucleotide biosynthesis, IMP => ADP,ATP (module M00049, complete in this genome):
1) IMP => N6-(1,2-Dicarboxyethyl)-AMP. GTP + IMP + L-Aspartate <=> GDP + Orthophosphate + N6-(1,2-Dicarboxyethyl)-AMP (R01135, EC 6.3.4.4). Catalysed by adenylosuccinate synthase: purA (LEN_3443).
2) N6-(1,2-Dicarboxyethyl)-AMP => AMP. N6-(1,2-Dicarboxyethyl)-AMP <=> Fumarate + AMP (R01083, EC 4.3.2.2). Catalysed by adenylosuccinate lyase: LEN_2309.
3) AMP => ADP. ATP + AMP <=> 2 ADP (R00127, EC 2.7.4.3). Catalysed by adenylate kinase: adk (LEN_4095).
4) ADP => ATP. ATP + NDP <=> ADP + Nucleoside triphosphate (R00331, EC 2.7.4.6). Catalysed by nucleoside-diphosphate kinase: ndkA.

Lipoic acid biosynthesis, plants and bacteria, octanoyl-ACP => dihydrolipoyl-E2/H (module M00881, complete in this genome):
1) Octanoyl-[acp] => [Lipoyl-carrier protein E2]-N6-octanoyl-L-lysine. Octanoyl-[acp] + Lipoyl-carrier protein E2 <=> [Lipoyl-carrier protein E2]-N6-octanoyl-L-lysine + Acyl-carrier protein (R12427, EC 2.3.1.181). Catalysed by lipoyl(octanoyl) transferase: lipB (LEN_0746).
2) [Lipoyl-carrier protein E2]-N6-octanoyl-L-lysine => Enzyme N6-(dihydrolipoyl)lysine. [Lipoyl-carrier protein E2]-N6-octanoyl-L-lysine + [Fe-S] cluster scaffold protein carrying a [4Fe-4S]2+ cluster + 2 S-Adenosyl-L-methionine + 2 Reduced [2Fe-2S] ferredoxin + 8 H+ <=> Enzyme N6-(dihydrolipoyl)lysine + [Fe-S] cluster scaffold protein + 2 Hydrogen sulfide + 4 Fe2+ + 2 L-Methionine + 2 5'-Deoxyadenosine + 2 Oxidized [2Fe-2S] ferredoxin (R12423, EC 2.8.1.8). Catalysed by lipoyl synthase: lipA (LEN_0747).
3) From the substrate of step 1: Octanoyl-[acp] => [Glycine cleavage system H]-N6-octanoyl-L-lysine. Octanoyl-[acp] + Glycine cleavage system H <=> [Glycine cleavage system H]-N6-octanoyl-L-lysine + Acyl-carrier protein (R12428, EC 2.3.1.181). Catalysed by lipoyl(octanoyl) transferase: lipB.
4) [Glycine cleavage system H]-N6-octanoyl-L-lysine => Dihydrolipoylprotein. [Glycine cleavage system H]-N6-octanoyl-L-lysine + [Fe-S] cluster scaffold protein carrying a [4Fe-4S]2+ cluster + 2 S-Adenosyl-L-methionine + 2 Reduced [2Fe-2S] ferredoxin + 8 H+ <=> Dihydrolipoylprotein + [Fe-S] cluster scaffold protein + 2 Hydrogen sulfide + 4 Fe2+ + 2 L-Methionine + 2 5'-Deoxyadenosine + 2 Oxidized [2Fe-2S] ferredoxin (R12424, EC 2.8.1.8). Catalysed by lipoyl synthase: lipA.

Glutathione biosynthesis, glutamate => glutathione (module M00118, complete in this genome):
1) L-Glutamate => gamma-L-Glutamyl-L-cysteine. ATP + L-Glutamate + L-Cysteine <=> ADP + Orthophosphate + gamma-L-Glutamyl-L-cysteine (R00894, EC 6.3.2.2). Catalysed by glutamate---cysteine ligase: gshA (LEN_4608).
2) gamma-L-Glutamyl-L-cysteine => Glutathione. ATP + gamma-L-Glutamyl-L-cysteine + Glycine <=> ADP + Orthophosphate + Glutathione (R00497, EC 6.3.2.3). Catalysed by glutathione synthase: LEN_1197.

Pimeloyl-ACP biosynthesis, BioC-BioH pathway, malonyl-ACP => pimeloyl-ACP (module M00572, partly present):
1) Malonyl-[acyl-carrier protein] => Malonyl-[acp] methyl ester. S-Adenosyl-L-methionine + Malonyl-[acyl-carrier protein] <=> S-Adenosyl-L-homocysteine + Malonyl-[acp] methyl ester (R09543, EC 2.1.1.197). Catalysed by malonyl-CoA O-methyltransferase: bioC (LEN_0286).
2) Malonyl-[acp] methyl ester => 3-Ketoglutaryl-[acp] methyl ester. Malonyl-[acp] methyl ester + Malonyl-[acyl-carrier protein] <=> 3-Ketoglutaryl-[acp] methyl ester + CO2 + Acyl-carrier protein (R10115, EC 2.3.1.179, 2.3.1.41). Catalysed by 3-oxoacyl-[acyl-carrier-protein] synthase I: LEN_0472; 3-oxoacyl-[acyl-carrier-protein] synthase II: LEN_3271.
3) 3-Ketoglutaryl-[acp] methyl ester => 3-Hydroxyglutaryl-[acp] methyl ester. 3-Ketoglutaryl-[acp] methyl ester + NADPH + H+ <=> 3-Hydroxyglutaryl-[acp] methyl ester + NADP+ (R10116, EC 1.1.1.100). Catalysed by 3-oxoacyl-[acyl-carrier protein] reductase: LEN_0405, LEN_0468, LEN_0697, LEN_2373, LEN_2597, LEN_2855, fabG (LEN_3273).
4) 3-Hydroxyglutaryl-[acp] methyl ester => Enoylglutaryl-[acp] methyl ester. 3-Hydroxyglutaryl-[acp] methyl ester <=> Enoylglutaryl-[acp] methyl ester + H2O (R10117, EC 4.2.1.59). Catalysed by 3-hydroxyacyl-[acyl-carrier-protein] dehydratase: LEN_1733.
5) Enoylglutaryl-[acp] methyl ester => Glutaryl-[acp] methyl ester. Reaction R10118. No gene is listed for this step.
